# Taurine and hypotaurine metabolism - Helicobacter pylori XZ274
KEGG pathway hey00430
Organism: Helicobacter pylori XZ274 (Prokaryotes > Bacteria > Campylobacterota > Helicobacter)
Projected from a reference pathway through KEGG orthologs, so not all of it need apply to this organism.
Class: Metabolism > Metabolism of other amino acids

[Phosphate acetyltransferase-acetate kinase pathway, acetyl-CoA => acetate (module M00579, complete in this genome)]
1. Acetyl-CoA <=> Acetyl phosphate. Acetyl-CoA + Orthophosphate <=> CoA + Acetyl phosphate (R00230, EC 2.3.1.8). Catalysed by phosphate acetyltransferase: MWE_1059.
2. Acetyl phosphate <=> Acetate. ATP + Acetate <=> ADP + Acetyl phosphate (R00315, EC 2.7.2.1). Catalysed by acetate kinase: ackA (MWE_1058).

[Further reactions]
Taurine => 5-L-Glutamyl-taurine. (5-L-Glutamyl)-peptide + Taurine <=> Peptide + 5-L-Glutamyl-taurine (R01687, EC 2.3.2.2). Catalysed by gamma-glutamyltranspeptidase / glutathione hydrolase: MWE_1302.
L-Alanine <=> Pyruvate. L-Alanine + NAD+ + H2O <=> Pyruvate + Ammonia + NADH + H+ (R00396, EC 1.4.1.1). Catalysed by alanine dehydrogenase: MWE_1730.

[Modules complete in this genome]
Phosphate acetyltransferase-acetate kinase pathway, acetyl-CoA => acetate (M00579)
